Cardiolipin Biosynthesis CL(20:5(5Z,8Z,11Z,14Z,17Z)/18:2(9Z,12Z)/18:2(9Z,12Z)/18:0) (SMP0243111)

Organism: Homo sapiens
Category: Metabolite Pathway / Metabolic

Summary:
Cardiolipin (CL) is an important component of the inner mitochondrial membrane where it constitutes about 20% of the total lipid composition. It is essential for the optimal function of numerous enzymes that are involved in mitochondrial energy metabolism (Wikipedia). Cardiolipin biosynthesis occurs mainly in the mitochondria, but there also exists an alternative synthesis route for CDP-diacylglycerol that takes place in the endoplasmic reticulum. This second route may supplement this pathway. All membrane-localized enzymes are coloured dark green in the image. First, dihydroxyacetone phosphate (or glycerone phosphate) from glycolysis is used by the cytosolic enzyme glycerol-3-phosphate dehydrogenase [NAD(+)] to synthesize sn-glycerol 3-phosphate. Second, the mitochondrial outer membrane enzyme glycerol-3-phosphate acyltransferase esterifies an acyl-group to the sn-1 position of sn-glycerol 3-phosphate to form 1-acyl-sn-glycerol 3-phosphate (lysophosphatidic acid or LPA). Third, the enzyme 1-acyl-sn-glycerol-3-phosphate acyltransferase converts LPA into phosphatidic acid (PA or 1,2-diacyl-sn-glycerol 3-phosphate) by esterifying an acyl-group to the sn-2 position of the glycerol backbone. PA is then transferred to the inner mitochondrial membrane to continue cardiolipin synthesis. Fourth, magnesium-dependent phosphatidate cytidylyltransferase catalyzes the conversion of PA into CDP-diacylglycerol. Fifth, CDP-diacylglycerol--glycerol-3-phosphate 3-phosphatidyltransferase synthesizes phosphatidylglycerophosphate (PGP). Sixth, phosphatidylglycerophosphatase and protein-tyrosine phosphatase dephosphorylates PGP to form phosphatidylglycerol (PG). Last, cardiolipin synthase catalyzes the synthesis of cardiolipin by transferring a phosphatidyl group from a second CDP-diacylglycerol to PG. It requires a divalent metal cation cofactor.

Reactions among these elements:
1. Dihydroxyacetone phosphate + NADH => Glycerol 3-phosphate + NAD; catalysed by Glycerol-3-phosphate dehydrogenase [NAD(+)], cytoplasmic (GPD1)
2. Eicosapentaenoyl-CoA + Glycerol 3-phosphate => Coenzyme A + LysoPA(20:5(5Z,8Z,11Z,14Z,17Z)/0:0); catalysed by Glycerol-3-phosphate acyltransferase (GPAM)

Proteins:
Glycerol-3-phosphate dehydrogenase [NAD(+)], cytoplasmic (GPD1, P21695); 1-Acyl-sn-glycerol-3-phosphate acyltransferase epsilon (AGPAT5, Q9NUQ2); Phosphatidate cytidylyltransferase 2 (CDS2, O95674); CDP-diacylglycerol--glycerol-3-phosphate 3-phosphatidyltransferase, mitochondrial (PGS1, Q32NB8); Phosphatidylglycerophosphatase and protein-tyrosine phosphatase 1 (PTPMT1, Q8WUK0); Cardiolipin synthase (CRLS1, Q9UJA2); Glycerol-3-phosphate acyltransferase

Genes in the diagram:
GPAM

Metabolites:
CDP-DG(18:2(9Z,12Z)/18:0); Coenzyme A; Cytidine monophosphate; Cytidine triphosphate; Dihydroxyacetone phosphate; Eicosapentaenoyl-CoA; Glycerol 3-phosphate; Hydrogen Ion; Linoleoyl-CoA; LysoPA(20:5(5Z,8Z,11Z,14Z,17Z)/0:0); NAD; NADH; PA(20:5(5Z,8Z,11Z,14Z,17Z)/18:2(9Z,12Z)); PG(16:0/16:0); Phosphate; Pyrophosphate; Water

References:
PMID 16678169, PMID 21173190, PMID 22409430, PMID 18238778, PMID 24549054, PMID 7772607, PMID 14702039, PMID 17974005